Steroid biosynthesis in Lactiplantibacillus plantarum
Subsystem of Lactobacillus plantarum strain P62 (Tjmoutinho/Lactobacillus), a genome-scale metabolic model of Lactiplantibacillus plantarum. It holds 4 reactions and 1 gene.
The model file names no subsystems; reactions are grouped by the subsystem or pathway that their identifiers have in BiGG, VMH, KEGG or MetaCyc, so a group may be only a fragment of its pathway.

1. rxn07312 (rxn07312_c), EC 2.1.1.41
   S-Adenosyl-L-methionine + Cycloartenol ⇌ S-Adenosyl-homocysteine + H+ + 24-Methylenecycloartanol  (cytosol)
   Genes: 1590_._331_._peg_._2465

2. S-Adenosyl-L-methionine:zymosterol C-methyltransferase (rxn03063_c), EC 2.1.1.41
   S-Adenosyl-L-methionine + Zymosterol ⇌ S-Adenosyl-homocysteine + H+ + Fecosterol  (cytosol)
   Genes: 1590_._331_._peg_._2465

3. (S)-2,3-Epoxysqualene mutase (cyclizing, lanosterol-forming) (rxn02290_c), EC 5.4.99.7
   Lanosterol → Squalene 2,3-oxide  (cytosol)

4. squalene,NADPH:oxygen oxidoreductase (2,3-epoxidizing) (rxn02063_c), EC 1.14.13.132, 1.14.99.7
   H2O + NADP + Squalene 2,3-oxide → NADPH + O2 + H+ + Supraene  (cytosol)